A KEGG organism pathway
Organism: Thermosulfuriphilus ammonigenes (Prokaryotes > Bacteria > Thermodesulfobacteriota > Thermosulfuriphilus)
Projected from a reference pathway through KEGG orthologs, so not all of it need apply to this organism.

Reactions:
* Phenol => 4-Hydroxybenzoate. 4-Hydroxybenzoate <=> Phenol + CO2 (R01238, EC 4.1.1.61). Catalysed by flavin prenyltransferase: G4V39_03335.

The pathway described above: Degradation of aromatic compounds - Thermosulfuriphilus ammonigenes
KEGG pathway tav01220
Class: Pathway map

Microorganisms are known to be capable of degrading diverse chemical substances including man-made chemicals in the environment that are mostly aromatic compounds. This diagram illustrates combination patterns of reaction modules for biodegradation of aromatic compounds, consisting of three main types of ring dihydroxylation modules, followed by meta- or ortho-cleavage modules, together with an optional preprocessing module for converting methyl group to carboxyl group on the aromatic ring.
